# Cardiolipin Biosynthesis CL(i-12:0/14:0/17:0/25:0) (SMP0230971)

Organism: Homo sapiens
Category: Metabolite Pathway / Metabolic

## Summary
Cardiolipin (CL) is an important component of the inner mitochondrial membrane where it constitutes about 20% of the total lipid composition. It is essential for the optimal function of numerous enzymes that are involved in mitochondrial energy metabolism (Wikipedia). Cardiolipin biosynthesis occurs mainly in the mitochondria, but there also exists an alternative synthesis route for CDP-diacylglycerol that takes place in the endoplasmic reticulum. This second route may supplement this pathway. All membrane-localized enzymes are coloured dark green in the image. First, dihydroxyacetone phosphate (or glycerone phosphate) from glycolysis is used by the cytosolic enzyme glycerol-3-phosphate dehydrogenase [NAD(+)] to synthesize sn-glycerol 3-phosphate. Second, the mitochondrial outer membrane enzyme glycerol-3-phosphate acyltransferase esterifies an acyl-group to the sn-1 position of sn-glycerol 3-phosphate to form 1-acyl-sn-glycerol 3-phosphate (lysophosphatidic acid or LPA). Third, the enzyme 1-acyl-sn-glycerol-3-phosphate acyltransferase converts LPA into phosphatidic acid (PA or 1,2-diacyl-sn-glycerol 3-phosphate) by esterifying an acyl-group to the sn-2 position of the glycerol backbone. PA is then transferred to the inner mitochondrial membrane to continue cardiolipin synthesis. Fourth, magnesium-dependent phosphatidate cytidylyltransferase catalyzes the conversion of PA into CDP-diacylglycerol. Fifth, CDP-diacylglycerol--glycerol-3-phosphate 3-phosphatidyltransferase synthesizes phosphatidylglycerophosphate (PGP). Sixth, phosphatidylglycerophosphatase and protein-tyrosine phosphatase dephosphorylates PGP to form phosphatidylglycerol (PG). Last, cardiolipin synthase catalyzes the synthesis of cardiolipin by transferring a phosphatidyl group from a second CDP-diacylglycerol to PG. It requires a divalent metal cation cofactor.

## Proteins
Glycerol-3-phosphate dehydrogenase [NAD(+)], cytoplasmic (GPD1, P21695); 1-Acyl-sn-glycerol-3-phosphate acyltransferase epsilon (AGPAT5, Q9NUQ2); Phosphatidate cytidylyltransferase 2 (CDS2, O95674); CDP-diacylglycerol--glycerol-3-phosphate 3-phosphatidyltransferase, mitochondrial (PGS1, Q32NB8); Phosphatidylglycerophosphatase and protein-tyrosine phosphatase 1 (PTPMT1, Q8WUK0); Cardiolipin synthase (CRLS1, Q9UJA2); Glycerol-3-phosphate acyltransferase

## Genes in the diagram
GPAM

## Metabolites
Coenzyme A; Cytidine monophosphate; Cytidine triphosphate; Dihydroxyacetone phosphate; Glycerol 3-phosphate; Hydrogen Ion; Isododecanoyl-CoA; LysoPA(i-12:0/0:0); NAD; NADH; PG(16:0/16:0); Phosphate; Pyrophosphate; Tetradecanoyl-CoA ; Water

## Reactions among these elements
1. Dihydroxyacetone phosphate + NADH => Glycerol 3-phosphate + NAD; catalyst: Glycerol-3-phosphate dehydrogenase [NAD(+)], cytoplasmic (GPD1)
2. Isododecanoyl-CoA + Glycerol 3-phosphate => Coenzyme A + LysoPA(i-12:0/0:0); catalyst: Glycerol-3-phosphate acyltransferase (GPAM)

## References
PMID 16678169, PMID 21173190, PMID 22409430, PMID 16460752, PMID 24549054, PMID 7772607, PMID 14702039, PMID 17974005